# Metabolic pathways - Sanguibacter biliveldensis (part 4 of 6)
KEGG pathway sbil01100
Organism: Sanguibacter biliveldensis (Prokaryotes > Bacteria > Actinomycetota > Sanguibacter)
Projected from a reference pathway through KEGG orthologs, so not all of it need apply to this organism.
Only part of this genome's gene assignments is listed here.

Further reactions
- Propanoyl-CoA <=> (S)-Methylmalonyl-CoA. ATP + Propanoyl-CoA + HCO3- <=> ADP + Orthophosphate + (S)-Methylmalonyl-CoA (R01859, EC 6.4.1.3). Catalysed by acetyl-CoA/propionyl-CoA/long-chain acyl-CoA carboxylase, biotin carboxylase, biotin carboxyl carrier protein: SANBI_002491; propionyl-CoA/long-chain acyl-CoA carboxylase carboxyl transferase subunit: SANBI_002485.
- Long-chain trans-2-enoyl-[acyl-carrier protein] => Long-chain acyl-[acyl-carrier protein]. Long-chain acyl-[acyl-carrier protein] + NAD+ <=> Long-chain trans-2-enoyl-[acyl-carrier protein] + NADH + H+ (R13261, EC 1.3.1.118). Catalysed by meromycolic acid enoyl-[acyl-carrier protein] reductase: fabI (SANBI_000373), fabI (SANBI_002138).
- Very-long-chain trans-2-enoyl-[acyl-carrier protein] => Very-long-chain acyl-[acyl-carrier protein]. Very-long-chain acyl-[acyl-carrier protein] + NAD+ <=> Very-long-chain trans-2-enoyl-[acyl-carrier protein] + NADH + H+ (R13265, EC 1.3.1.118). Catalysed by meromycolic acid enoyl-[acyl-carrier protein] reductase: fabI.
- Ultra-long-chain mono-unsaturated trans-2-enoyl-[acyl-carrier protein] <=> Ultra-long-chain mono-unsaturated acyl-[acyl-carrier protein]. Ultra-long-chain mono-unsaturated acyl-[acyl-carrier protein] + NAD+ <=> Ultra-long-chain mono-unsaturated trans-2-enoyl-[acyl-carrier protein] + NADH + H+ (R13269, EC 1.3.1.118). Catalysed by meromycolic acid enoyl-[acyl-carrier protein] reductase: fabI.
- Ultra-long-chain di-unsaturated trans-2-enoyl-[acyl-carrier protein] <=> Ultra-long-chain di-unsaturated acyl-[acyl-carrier protein]. Ultra-long-chain di-unsaturated acyl-[acyl-carrier protein] + NAD+ <=> Ultra-long-chain di-unsaturated trans-2-enoyl-[acyl-carrier protein] + NADH + H+ (R13273, EC 1.3.1.118). Catalysed by meromycolic acid enoyl-[acyl-carrier protein] reductase: fabI.
- Catechol <=> 2-Hydroxymuconate semialdehyde. Catechol + Oxygen <=> 2-Hydroxymuconate semialdehyde (R00816, EC 1.13.11.2). Catalysed by catechol 2,3-dioxygenase: SANBI_000375.
- 2-Hydroxy-2,4-pentadienoate <=> 4-Hydroxy-2-oxopentanoate. 2-Hydroxy-2,4-pentadienoate + H2O <=> 4-Hydroxy-2-oxopentanoate (R02601, EC 4.2.1.80). Catalysed by 2-keto-4-pentenoate hydratase: SANBI_002115.
- Acetaldehyde <=> Acetyl-CoA. Acetaldehyde + CoA + NAD+ <=> Acetyl-CoA + NADH + H+ (R00228, EC 1.2.1.10). Catalysed by acetaldehyde dehydrogenase / alcohol dehydrogenase: adhE (SANBI_000952).
- 4-Methylcatechol <=> 2-Hydroxy-5-methyl-cis,cis-muconic semialdehyde. 4-Methylcatechol + Oxygen <=> 2-Hydroxy-5-methyl-cis,cis-muconic semialdehyde (R05295, EC 1.13.11.2). Catalysed by catechol 2,3-dioxygenase: SANBI_000375.
- OPC8-CoA <=> trans-2-Enoyl-OPC8-CoA. OPC8-CoA + FAD <=> trans-2-Enoyl-OPC8-CoA + FADH2 (R07888, EC 1.3.3.6). Catalysed by acyl-CoA oxidase: SANBI_003393.
- 3-Oxo-OPC8-CoA <=> OPC6-CoA. OPC6-CoA + Acetyl-CoA <=> CoA + 3-Oxo-OPC8-CoA (R07891, EC 2.3.1.16). Catalysed by acetyl-CoA acyltransferase: SANBI_001568.
- OPC6-CoA <=> trans-2-Enoyl-OPC6-CoA. OPC6-CoA + FAD <=> trans-2-Enoyl-OPC6-CoA + FADH2 (R07892, EC 1.3.3.6). Catalysed by acyl-CoA oxidase: SANBI_003393.
- 3-Oxo-OPC6-CoA <=> OPC4-CoA. OPC4-CoA + Acetyl-CoA <=> CoA + 3-Oxo-OPC6-CoA (R07895, EC 2.3.1.16). Catalysed by acetyl-CoA acyltransferase: SANBI_001568.
- OPC4-CoA <=> trans-2-Enoyl-OPC4-CoA. OPC4-CoA + FAD <=> trans-2-Enoyl-OPC4-CoA + FADH2 (R07896, EC 1.3.3.6). Catalysed by acyl-CoA oxidase: SANBI_003393.
- 3-Oxo-OPC4-CoA <=> (+)-7-Isojasmonic acid CoA. (+)-7-Isojasmonic acid CoA + Acetyl-CoA <=> CoA + 3-Oxo-OPC4-CoA (R07899, EC 2.3.1.16). Catalysed by acetyl-CoA acyltransferase: SANBI_001568.
- 2-Oxoglutarate <=> L-Glutamate. L-Glutamate + NADP+ + H2O <=> 2-Oxoglutarate + Ammonia + NADPH + H+ (R00248, EC 1.4.1.13, 1.4.1.3, 1.4.1.4). Catalysed by glutamate dehydrogenase (NAD(P)+): SANBI_000821; glutamate dehydrogenase (NADP+): gdhA (SANBI_003330); glutamate synthase (NADPH) large chain: gltB (SANBI_002027); glutamate synthase (NADPH) small chain: SANBI_002026.
- D-Erythrose 4-phosphate + Glycerone phosphate <=> Sedoheptulose 1,7-bisphosphate. Sedoheptulose 1,7-bisphosphate <=> Glycerone phosphate + D-Erythrose 4-phosphate (R01829, EC 4.1.2.13). Catalysed by fructose-bisphosphate aldolase, class II: SANBI_000192, SANBI_000285, fbaA.
- 5'-Methylthioadenosine <=> S-Methyl-5-thio-D-ribose 1-phosphate. 5'-Methylthioadenosine + Orthophosphate <=> Adenine + S-Methyl-5-thio-D-ribose 1-phosphate (R01402, EC 2.4.2.28). Catalysed by purine-nucleoside/S-methyl-5'-thioadenosine phosphorylase / adenosine deaminase: pgeF.
- Dolichyl phosphate D-mannose + [Protein]-L-serine <=> (Man)1 (Ser/Thr)1. Dolichyl phosphate D-mannose + [Protein]-L-serine <=> Dolichyl phosphate + G13027 (R07620, EC 2.4.1.109). Catalysed by dolichyl-phosphate-mannose-protein mannosyltransferase: SANBI_002979.
- 5-Oxopentanoate <=> Glutarate. 5-Oxopentanoate + NAD+ + H2O <=> Glutarate + NADH + H+ (R02401, EC 1.2.1.20). Catalysed by succinate-semialdehyde dehydrogenase / glutarate-semialdehyde dehydrogenase: SANBI_002288, SANBI_002825.
- L-2-Aminoadipate <=> 2-Oxoadipate. L-2-Aminoadipate + 2-Oxoglutarate <=> 2-Oxoadipate + L-Glutamate (R01939, EC 2.6.1.39). Catalysed by 2-aminoadipate transaminase: SANBI_003748.
- D-Glycerate <=> 2-Phospho-D-glycerate. D-Glycerate + ATP <=> 2-Phospho-D-glycerate + ADP (R08572, EC 2.7.1.165). Catalysed by glycerate 2-kinase: SANBI_001486.
- 2-Phosphoglycolate <=> Glycolate. 2-Phosphoglycolate + H2O <=> Glycolate + Orthophosphate (R01334, EC 3.1.3.18). Catalysed by phosphoglycolate phosphatase: SANBI_003469.
- Glyoxylate + L-Glutamate <=> 2-Oxoglutarate + Glycine. Glycine + 2-Oxoglutarate <=> Glyoxylate + L-Glutamate (R00372, EC 2.6.1.-). Catalysed by 2-aminoadipate transaminase: SANBI_003748.
- Glyoxylate <=> Glycine. L-Alanine + Glyoxylate <=> Pyruvate + Glycine (R00369, EC 2.6.1.-). Catalysed by 2-aminoadipate transaminase: SANBI_003748.
- Malonyl-[acp] methyl ester <=> 3-Ketoglutaryl-[acp] methyl ester. Malonyl-[acp] methyl ester + Malonyl-[acyl-carrier protein] <=> 3-Ketoglutaryl-[acp] methyl ester + CO2 + Acyl-carrier protein (R10115, EC 2.3.1.179). Catalysed by 3-oxoacyl-[acyl-carrier-protein] synthase II: SANBI_001372.
- 3-Ketoglutaryl-[acp] methyl ester <=> 3-Hydroxyglutaryl-[acp] methyl ester. 3-Ketoglutaryl-[acp] methyl ester + NADPH + H+ <=> 3-Hydroxyglutaryl-[acp] methyl ester + NADP+ (R10116, EC 1.1.1.100). Catalysed by 3-oxoacyl-[acyl-carrier protein] reductase: SANBI_003345, SANBI_003402.
- Glutaryl-[acp] methyl ester <=> 3-Ketopimeloyl-[acp] methyl ester. Glutaryl-[acp] methyl ester + Malonyl-[acyl-carrier protein] <=> 3-Ketopimeloyl-[acp] methyl ester + CO2 + Acyl-carrier protein (R10119, EC 2.3.1.179). Catalysed by 3-oxoacyl-[acyl-carrier-protein] synthase II: SANBI_001372.
- 3-Ketopimeloyl-[acp] methyl ester <=> 3-Hydroxypimeloyl-[acp] methyl ester. 3-Ketopimeloyl-[acp] methyl ester + NADPH + H+ <=> 3-Hydroxypimeloyl-[acp] methyl ester + NADP+ (R10120, EC 1.1.1.100). Catalysed by 3-oxoacyl-[acyl-carrier protein] reductase: SANBI_003345, SANBI_003402.
- D-Ribulose 1-phosphate <=> Glycerone phosphate. D-Ribulose 1-phosphate <=> Glycerone phosphate + Glycolaldehyde (R12696, EC 4.1.2.17). Catalysed by L-fuculose-phosphate aldolase: SANBI_000606.
- 4-Amino-5-hydroxymethyl-2-methylpyrimidine diphosphate + 2-(2-Carboxy-4-methylthiazol-5-yl)ethyl phosphate <=> Thiamin monophosphate. 4-Amino-5-hydroxymethyl-2-methylpyrimidine diphosphate + 2-(2-Carboxy-4-methylthiazol-5-yl)ethyl phosphate <=> Thiamin monophosphate + Diphosphate + CO2 (R10712, EC 2.5.1.3). Catalysed by thiamine-phosphate pyrophosphorylase: thiE; hydroxymethylpyrimidine kinase / phosphomethylpyrimidine kinase / thiamine-phosphate diphosphorylase: SANBI_002631.
- Thiamin monophosphate <=> Thiamin diphosphate. ATP + Thiamin monophosphate <=> ADP + Thiamin diphosphate (R00617, EC 2.7.4.16). Catalysed by thiamine-monophosphate kinase: SANBI_001106.
- 2-Methoxy-6-all-trans-polyprenyl-1,4-benzoquinol <=> 5-Methoxy-2-methyl-3-(all-trans-polyprenyl)benzene-1,4-diol. S-Adenosyl-L-methionine + 2-Methoxy-6-all-trans-polyprenyl-1,4-benzoquinol <=> S-Adenosyl-L-homocysteine + 5-Methoxy-2-methyl-3-(all-trans-polyprenyl)benzene-1,4-diol (R09737, EC 2.1.1.201). Catalysed by demethylmenaquinone methyltransferase / 2-methoxy-6-polyprenyl-1,4-benzoquinol methylase: SANBI_000724.
- UDP-glucose <=> UDP-glucuronate. UDP-glucose + H2O + 2 NAD+ <=> UDP-glucuronate + 2 NADH + 2 H+ (R00286, EC 1.1.1.22). Catalysed by UDPglucose 6-dehydrogenase: SANBI_000891, SANBI_002821.
- Xylitol <=> D-Xylulose. Xylitol + NAD+ <=> D-Xylulose + NADH + H+ (R01896, EC 1.1.1.14). Catalysed by L-iditol 2-dehydrogenase: SANBI_003139.
- D-Xylulose <=> D-Xylulose 5-phosphate. ATP + D-Xylulose <=> ADP + D-Xylulose 5-phosphate (R01639, EC 2.7.1.17). Catalysed by xylulokinase: SANBI_000616.
- N1-(5-Phospho-alpha-D-ribosyl)-5,6-dimethylbenzimidazole <=> alpha-Ribazole. N1-(5-Phospho-alpha-D-ribosyl)-5,6-dimethylbenzimidazole + H2O <=> alpha-Ribazole + Orthophosphate (R04594, EC 3.1.3.73). Catalysed by ribonuclease H / adenosylcobalamin/alpha-ribazole phosphatase: SANBI_001434.
- trans-Cinnamate <=> cis-3-(3-Carboxyethenyl)-3,5-cyclohexadiene-1,2-diol. trans-Cinnamate + Oxygen + NADH + H+ <=> cis-3-(3-Carboxyethenyl)-3,5-cyclohexadiene-1,2-diol + NAD+ (R06783, EC 1.14.12.19). Catalysed by 3-phenylpropionate/trans-cinnamate dioxygenase ferredoxin reductase component: SANBI_002781.
- 3-Oxoadipyl-CoA <=> Succinyl-CoA. Succinyl-CoA + Acetyl-CoA <=> CoA + 3-Oxoadipyl-CoA (R00829, EC 2.3.1.16). Catalysed by acetyl-CoA acyltransferase: SANBI_001568.
- (Z)-But-2-ene-1,2,3-tricarboxylate <=> (2S,3R)-3-Hydroxybutane-1,2,3-tricarboxylate. (2S,3R)-3-Hydroxybutane-1,2,3-tricarboxylate <=> (Z)-But-2-ene-1,2,3-tricarboxylate + H2O (R04425, EC 4.2.1.99). Catalysed by aconitate hydratase A / 2-methylisocitrate dehydratase: SANBI_001549.
- L-Leucine <=> 4-Methyl-2-oxopentanoate. L-Leucine + 2-Oxoglutarate <=> 4-Methyl-2-oxopentanoate + L-Glutamate (R01090, EC 2.6.1.42). Catalysed by branched-chain amino acid aminotransferase: SANBI_001067, SANBI_001609.
- 4-Methyl-2-oxopentanoate + Thiamin diphosphate <=> 3-Methyl-1-hydroxybutyl-ThPP + CO2 (R07601, EC 1.2.4.4). Catalysed by 2-oxoisovalerate dehydrogenase E1 component subunit alpha: pdhA (SANBI_003497); 2-oxoisovalerate dehydrogenase E1 component subunit beta: SANBI_003496.
- 3-Methyl-1-hydroxybutyl-ThPP + Enzyme N6-(lipoyl)lysine <=> [Dihydrolipoyllysine-residue (2-methylpropanoyl)transferase] S-(3-methylbutanoyl)dihydrolipoyllysine + Thiamin diphosphate (R07602, EC 1.2.4.4). Catalysed by 2-oxoisovalerate dehydrogenase E1 component subunit alpha: pdhA; 2-oxoisovalerate dehydrogenase E1 component subunit beta: SANBI_003496.
- [Dihydrolipoyllysine-residue (2-methylpropanoyl)transferase] S-(3-methylbutanoyl)dihydrolipoyllysine <=> 3-Methylbutanoyl-CoA + Enzyme N6-(dihydrolipoyl)lysine. 3-Methylbutanoyl-CoA + Enzyme N6-(dihydrolipoyl)lysine <=> CoA + [Dihydrolipoyllysine-residue (2-methylpropanoyl)transferase] S-(3-methylbutanoyl)dihydrolipoyllysine (R04097, EC 2.3.1.168). Catalysed by 2-oxoisovalerate dehydrogenase E2 component (dihydrolipoyl transacylase): SANBI_003495.
- L-Galactose <=> L-Galactono-1,4-lactone. L-Galactose + NAD+ <=> L-Galactono-1,4-lactone + NADH + H+ (R07675, EC 1.1.1.122). Catalysed by D-threo-aldose 1-dehydrogenase: SANBI_000523.
- (6Z,9Z,12Z,15Z,18Z,21Z)-Tetracosahexaenoyl-CoA => (2E,6Z,9Z,12Z,15Z,18Z,21Z)-Tetracosaheptaenoyl-CoA. (6Z,9Z,12Z,15Z,18Z,21Z)-Tetracosahexaenoyl-CoA + Oxygen <=> (2E,6Z,9Z,12Z,15Z,18Z,21Z)-Tetracosaheptaenoyl-CoA + Hydrogen peroxide (R07934, EC 1.3.3.6). Catalysed by acyl-CoA oxidase: SANBI_003393.
- (6Z,9Z,12Z,15Z,18Z)-Tetracosapentaenoyl-CoA => (2E,6Z,9Z,12Z,15Z,18Z)-Tetracosahexaenoyl-CoA. (6Z,9Z,12Z,15Z,18Z)-Tetracosapentaenoyl-CoA + Oxygen <=> (2E,6Z,9Z,12Z,15Z,18Z)-Tetracosahexaenoyl-CoA + Hydrogen peroxide (R07950, EC 1.3.3.6). Catalysed by acyl-CoA oxidase: SANBI_003393.
- Anthraniloyl-CoA <=> 2-Methylquinolin-4-ol. Anthraniloyl-CoA + 2 Malonyl-CoA <=> 2-Methylquinolin-4-ol + 3 CO2 + 3 CoA (R12049, EC 2.3.1.-). Catalysed by acyl carrier protein: SANBI_001373.
- Indoleglycerol phosphate <=> Indole. Indoleglycerol phosphate <=> Indole + D-Glyceraldehyde 3-phosphate (R02340, EC 4.2.1.20). Catalysed by tryptophan synthase alpha chain: trpA; tryptophan synthase beta chain: trpB.
- Acetate <=> Acetyl-CoA. ATP + Acetate + CoA <=> AMP + Diphosphate + Acetyl-CoA (R00235, EC 6.2.1.1). Catalysed by acetyl-CoA synthetase: acs (SANBI_003270).
- 5,10-Methylenetetrahydrofolate <=> 5-Methyltetrahydrofolate. 5-Methyltetrahydrofolate + NAD+ <=> 5,10-Methylenetetrahydrofolate + NADH + H+ (R07168, EC 1.5.1.54). Catalysed by methylenetetrahydrofolate reductase (NADH): SANBI_000055.
- 2-Oxo-3-hydroxy-4-phosphobutanoate <=> O-Phospho-4-hydroxy-L-threonine. O-Phospho-4-hydroxy-L-threonine + 2-Oxoglutarate <=> 2-Oxo-3-hydroxy-4-phosphobutanoate + L-Glutamate (R05085, EC 2.6.1.52). Catalysed by phosphoserine aminotransferase: serC.
- Pyridoxine phosphate <=> Pyridoxal phosphate. Pyridoxine phosphate + Oxygen <=> Hydrogen peroxide + Pyridoxal phosphate (R00278, EC 1.4.3.5). Catalysed by pyridoxamine 5'-phosphate oxidase: SANBI_002805.
- Thiamin monophosphate <=> Thiamine. Thiamin monophosphate + H2O <=> Thiamine + Orthophosphate (R02135, EC 3.1.3.1, 3.1.3.100). Catalysed by alkaline phosphatase: SANBI_000331; ribosome biogenesis GTPase / thiamine phosphate phosphatase: rsgA (SANBI_000931), rsgA (SANBI_003605).
- L-Threonine <=> 2-Oxobutanoate. L-Threonine <=> 2-Oxobutanoate + Ammonia (R00996, EC 4.3.1.19). Catalysed by threonine dehydratase: ilvA.
- (Gal)1 (GlcNAc)2 (S)1 <=> (Gal)1 (GlcNAc)1 (S)1. G13074 + H2O <=> G01391 + N-Acetyl-D-glucosamine (R07809, EC 3.2.1.52). Catalysed by hexosaminidase: SANBI_000061, SANBI_000817, SANBI_003589.
- (Gal)1 (GlcNAc)2 (S)2 <=> (Gal)1 (GlcNAc)1 (S)1. G13073 + H2O <=> G01391 + N-Acetyl-D-glucosamine 6-sulfate (R07810, EC 3.2.1.52). Catalysed by hexosaminidase: SANBI_000061, SANBI_000817, SANBI_003589.
- Very-long-chain acyl-CoA <=> Very-long-chain alpha-carboxyacyl-CoA. ATP + Very-long-chain acyl-CoA + HCO3- <=> ADP + Orthophosphate + Very-long-chain alpha-carboxyacyl-CoA (R13256, EC 6.4.1.-). Catalysed by acetyl-CoA/propionyl-CoA/long-chain acyl-CoA carboxylase, biotin carboxylase, biotin carboxyl carrier protein: SANBI_002491; propionyl-CoA/long-chain acyl-CoA carboxylase carboxyl transferase subunit: SANBI_002485.
- (2R)-3-Sulfolactate <=> 3-Sulfopyruvate. (2R)-3-Sulfolactate + NAD+ <=> 3-Sulfopyruvate + NADH + H+ (R07136, EC 1.1.1.37). Catalysed by malate dehydrogenase: SANBI_002778.
- Propanoyl-CoA <=> Propenoyl-CoA. Propanoyl-CoA + Oxygen <=> Propenoyl-CoA + Hydrogen peroxide (R12356, EC 1.3.3.6). Catalysed by acyl-CoA oxidase: SANBI_003393.
- L-Ribulose 5-phosphate <=> D-Xylulose 5-phosphate (R05850, EC 5.1.3.4). Catalysed by L-ribulose-5-phosphate 4-epimerase: SANBI_000686.
- Uracil <=> (Z)-3-Ureidoacrylate peracid. Uracil + Reduced FMN + Oxygen <=> (Z)-3-Ureidoacrylate peracid + FMN (R09936, EC 1.14.99.46). Catalysed by pyrimidine oxygenase: SANBI_000202.
- L-Glutamate + L-Cysteine <=> gamma-L-Glutamyl-L-cysteine. ATP + L-Glutamate + L-Cysteine <=> ADP + Orthophosphate + gamma-L-Glutamyl-L-cysteine (R00894, EC 6.3.2.2). Catalysed by glutamate---cysteine ligase / carboxylate-amine ligase: SANBI_002848.
- UDP-2-acetamido-3-amino-2,3-dideoxy-alpha-D-glucuronate <=> UDP-2,3-diacetamido-2,3-dideoxy-alpha-D-glucuronate. Acetyl-CoA + UDP-2-acetamido-3-amino-2,3-dideoxy-alpha-D-glucuronate <=> CoA + UDP-2,3-diacetamido-2,3-dideoxy-alpha-D-glucuronate (R10100, EC 2.3.1.201). Catalysed by UDP-2-acetamido-3-amino-2,3-dideoxy-glucuronate N-acetyltransferase: SANBI_000845.
- Decaprenol phosphate + UDP-N-acetyl-D-glucosamine <=> GlcNAc-pyrophosphoryldecaprenol. UDP-N-acetyl-D-glucosamine + Decaprenol phosphate <=> UMP + GlcNAc-pyrophosphoryldecaprenol (R12075, EC 2.7.8.35). Catalysed by UDP-GlcNAc:undecaprenyl-phosphate/decaprenyl-phosphate GlcNAc-1-phosphate transferase: SANBI_000981.
- GlcNAc-pyrophosphoryldecaprenol + dTDP-L-rhamnose <=> Rhamnosyl-N-acetyl-glucosaminyl-decaprenyl diphosphate. dTDP-L-rhamnose + GlcNAc-pyrophosphoryldecaprenol <=> dTDP + Rhamnosyl-N-acetyl-glucosaminyl-decaprenyl diphosphate (R12077, EC 2.4.1.289). Catalysed by N-acetylglucosaminyl-diphospho-decaprenol L-rhamnosyltransferase: SANBI_000890.
- 1D-myo-Inositol 3-phosphate <=> myo-Inositol. 1D-myo-Inositol 3-phosphate + H2O <=> myo-Inositol + Orthophosphate (R01187, EC 3.1.3.25). Catalysed by myo-inositol-1(or 4)-monophosphatase: SANBI_001534.
- 1-Acyl-sn-glycerol 3-phosphate <=> Phosphatidate. Phosphatidate + CoA <=> 1-Acyl-sn-glycerol 3-phosphate + Acyl-CoA (R02241, EC 2.3.1.51). Catalysed by 1-acyl-sn-glycerol-3-phosphate acyltransferase: SANBI_001506, SANBI_001916, SANBI_001946.
- 1,6-Anhydro-N-acetyl-beta-muramate <=> N-Acetylmuramic acid 6-phosphate. ATP + 1,6-Anhydro-N-acetyl-beta-muramate + H2O <=> ADP + N-Acetylmuramic acid 6-phosphate (R12755, EC 2.7.1.170). Catalysed by anhydro-N-acetylmuramic acid kinase: SANBI_003549.
- Phosphatidate <=> CDP-diacylglycerol. CTP + Phosphatidate <=> Diphosphate + CDP-diacylglycerol (R01799, EC 2.7.7.41). Catalysed by phosphatidate cytidylyltransferase: SANBI_001929, SANBI_002313.
- L-Arogenate <=> L-Phenylalanine. L-Arogenate <=> L-Phenylalanine + H2O + CO2 (R00691, EC 4.2.1.51). Catalysed by chorismate mutase / prephenate dehydratase: SANBI_002548.
- UDP-alpha-D-galactose <=> UDP-alpha-D-galactofuranose (R00505, EC 5.4.99.9). Catalysed by UDP-galactopyranose mutase: glf (SANBI_000669).
- Hexadecanoic acid <=> Palmitoyl-CoA. ATP + Hexadecanoic acid + CoA <=> AMP + Palmitoyl-CoA + Diphosphate (R01280, EC 6.2.1.3). Catalysed by long-chain-fatty-acid---CoA ligase: SANBI_001503, SANBI_001740, SANBI_002390.
- Ubiquinone + NADH + H+ => Ubiquinol + NAD+. Ubiquinone + NADH + H+ + 4 H+ <=> Ubiquinol + NAD+ + 4 H+ (R11945, EC 7.1.1.2). Catalysed by NADH-quinone oxidoreductase subunit A: SANBI_000726; NADH-quinone oxidoreductase subunit B: SANBI_000727; NADH-quinone oxidoreductase subunit C: SANBI_000728; NADH-quinone oxidoreductase subunit D: SANBI_000729; NADH-quinone oxidoreductase subunit E: nuoE (SANBI_000730); NADH-quinone oxidoreductase subunit F: nuoF (SANBI_000731); NADH-quinone oxidoreductase subunit G: SANBI_000732; NADH-quinone oxidoreductase subunit H: nuoH (SANBI_000733); NADH-quinone oxidoreductase subunit I: nuoI (SANBI_000734); NADH-quinone oxidoreductase subunit J: SANBI_000735; NADH-quinone oxidoreductase subunit K: nuoK (SANBI_000736); NADH-quinone oxidoreductase subunit L: nuoL (SANBI_000737); NADH-quinone oxidoreductase subunit M: SANBI_000738; NADH-quinone oxidoreductase subunit N: nuoN (SANBI_000739).
- D-Ribose 5-phosphate <=> 5-Phospho-alpha-D-ribose 1-diphosphate. ATP + D-Ribose 5-phosphate <=> AMP + 5-Phospho-alpha-D-ribose 1-diphosphate (R01049, EC 2.7.6.1). Catalysed by ribose-phosphate pyrophosphokinase: SANBI_002957.
- 2-Oxoadipate <=> Glutaryl-CoA. 2-Oxoadipate + CoA + NAD+ <=> Glutaryl-CoA + CO2 + NADH + H+ (R01933, EC 1.2.1.-). Catalysed by dihydrolipoyl dehydrogenase: lpdA.
- Malonyl-[acyl-carrier protein] + Hexadecanoyl-[acp] <=> 3-Oxostearoyl-[acp]. Hexadecanoyl-[acp] + Malonyl-[acyl-carrier protein] <=> 3-Oxostearoyl-[acp] + Acyl-carrier protein + CO2 (R07762, EC 2.3.1.179). Catalysed by 3-oxoacyl-[acyl-carrier-protein] synthase II: SANBI_001372.
- 3-Oxostearoyl-[acp] <=> (3R)-3-Hydroxyoctadecanoyl-[acyl-carrier protein]. 3-Oxostearoyl-[acp] + NADPH + H+ <=> (3R)-3-Hydroxyoctadecanoyl-[acyl-carrier protein] + NADP+ (R07763, EC 1.1.1.100). Catalysed by 3-oxoacyl-[acyl-carrier protein] reductase: SANBI_003345, SANBI_003402.
- Octanoic acid <=> [Lipoyl-carrier protein E2]-N6-octanoyl-L-lysine. ATP + Octanoic acid + Lipoyl-carrier protein E2 <=> [Lipoyl-carrier protein E2]-N6-octanoyl-L-lysine + AMP + Diphosphate (R12429, EC 6.3.1.20). Catalysed by lipoate---protein ligase: SANBI_001069.
- Retinol <=> Retinal. Retinol + NAD+ <=> Retinal + NADH + H+ (R02124, EC 1.1.1.1). Catalysed by alcohol dehydrogenase, propanol-preferring: SANBI_000042, SANBI_002212.
- CoA <=> Acyl-carrier protein. CoA + Apo-[acyl-carrier protein] <=> Adenosine 3',5'-bisphosphate + Acyl-carrier protein (R01625, EC 2.7.8.7). Catalysed by holo-[acyl-carrier protein] synthase: SANBI_002858.
- 3-Oxopropanoate <=> beta-Alanine. beta-Alanine + 2-Oxoglutarate <=> 3-Oxopropanoate + L-Glutamate (R00908, EC 2.6.1.55). Catalysed by taurine---2-oxoglutarate transaminase: SANBI_002376.
- Propanoyl-CoA <=> Propanoyl phosphate. Propanoyl-CoA + Orthophosphate <=> Propanoyl phosphate + CoA (R00921, EC 2.3.1.8). Catalysed by phosphate acetyltransferase: pta.
- Propanoyl-CoA <=> 2-Methylacetoacetyl-CoA. Propanoyl-CoA + Acetyl-CoA <=> CoA + 2-Methylacetoacetyl-CoA (R00927, EC 2.3.1.16). Catalysed by acetyl-CoA acyltransferase: SANBI_001568.
- Propanoyl-CoA <=> Enzyme N6-(S-propyldihydrolipoyl)lysine. Propanoyl-CoA + Enzyme N6-(dihydrolipoyl)lysine <=> CoA + Enzyme N6-(S-propyldihydrolipoyl)lysine (R10998, EC 2.3.1.168). Catalysed by 2-oxoisovalerate dehydrogenase E2 component (dihydrolipoyl transacylase): SANBI_003495.
- L-Glutamate <=> L-Glutamine. L-Glutamine + H2O <=> L-Glutamate + Ammonia (R00256, EC 3.5.1.2, 6.3.5.5). Catalysed by glutaminase: glsA (SANBI_003725); carbamoyl-phosphate synthase large subunit: carB, SANBI_002218; carbamoyl-phosphate synthase small subunit: carA; phosphoribosylformylglycinamidine synthase subunit PurQ / glutaminase: purQ.
- L-Glutamate <=> D-Glutamate (R00260, EC 5.1.1.3). Catalysed by glutamate racemase: murI (SANBI_002457).
- 2-Oxoglutarate <=> L-Glutamate. 2 L-Glutamate + NADP+ <=> L-Glutamine + 2-Oxoglutarate + NADPH + H+ (R00114, EC 1.4.1.13). Catalysed by glutamate synthase (NADPH) large chain: gltB; glutamate synthase (NADPH) small chain: SANBI_002026.
- L-Glutamate <=> (S)-1-Pyrroline-5-carboxylate. (S)-1-Pyrroline-5-carboxylate + NAD+ + 2 H2O <=> L-Glutamate + NADH + H+ (R00707, EC 1.2.1.88). Catalysed by RHH-type transcriptional regulator, proline utilization regulon repressor / proline dehydrogenase / delta 1-pyrroline-5-carboxylate dehydrogenase: SANBI_003272.
- 2-Oxoglutarate <=> L-Glutamate. L-Glutamate + NAD+ + H2O <=> 2-Oxoglutarate + Ammonia + NADH + H+ (R00243, EC 1.4.1.3). Catalysed by glutamate dehydrogenase (NAD(P)+): SANBI_000821.
- L-erythro-4-Hydroxyglutamate <=> L-1-Pyrroline-3-hydroxy-5-carboxylate. L-1-Pyrroline-3-hydroxy-5-carboxylate + NAD+ + 2 H2O <=> L-erythro-4-Hydroxyglutamate + NADH + H+ (R04444, EC 1.2.1.88). Catalysed by RHH-type transcriptional regulator, proline utilization regulon repressor / proline dehydrogenase / delta 1-pyrroline-5-carboxylate dehydrogenase: SANBI_003272.
- L-erythro-4-Hydroxyglutamate <=> L-1-Pyrroline-3-hydroxy-5-carboxylate. L-1-Pyrroline-3-hydroxy-5-carboxylate + NADP+ + 2 H2O <=> L-erythro-4-Hydroxyglutamate + NADPH + H+ (R04445, EC 1.2.1.88). Catalysed by RHH-type transcriptional regulator, proline utilization regulon repressor / proline dehydrogenase / delta 1-pyrroline-5-carboxylate dehydrogenase: SANBI_003272.
- L-erythro-4-Hydroxyglutamate <=> L-4-Hydroxyglutamate semialdehyde. L-erythro-4-Hydroxyglutamate + NADH + H+ <=> L-4-Hydroxyglutamate semialdehyde + NAD+ + H2O (R05051, EC 1.2.1.88). Catalysed by RHH-type transcriptional regulator, proline utilization regulon repressor / proline dehydrogenase / delta 1-pyrroline-5-carboxylate dehydrogenase: SANBI_003272.
- Pyridoxine <=> Pyridoxine phosphate. ATP + Pyridoxine <=> ADP + Pyridoxine phosphate (R01909, EC 2.7.1.35). Catalysed by pyridoxine kinase: thiD (SANBI_002086), pdxY (SANBI_003701).
- Glycine <=> L-Threonine. L-Threonine <=> Glycine + Acetaldehyde (R00751, EC 4.1.2.48). Catalysed by threonine aldolase: SANBI_002930.
- Acetate <=> Acetyl adenylate. ATP + Acetate <=> Diphosphate + Acetyl adenylate (R00316, EC 6.2.1.1). Catalysed by acetyl-CoA synthetase: acs.
- Acetyl adenylate <=> Acetyl-CoA. Acetyl adenylate + CoA <=> AMP + Acetyl-CoA (R00236, EC 6.2.1.1). Catalysed by acetyl-CoA synthetase: acs.
- Acetaldehyde <=> Acetate. Acetaldehyde + NADP+ + H2O <=> Acetate + NADPH + H+ (R00711, EC 1.2.1.-). Catalysed by aldehyde dehydrogenase: SANBI_001311.
- Pyruvate <=> Acetyl-CoA. Pyruvate + CoA + NAD+ <=> Acetyl-CoA + CO2 + NADH + H+ (R00209, EC 1.2.1.104). Catalysed by pyruvate dehydrogenase E1 component subunit alpha: pdhA (SANBI_001843); pyruvate dehydrogenase E1 component subunit beta: SANBI_001844; pyruvate dehydrogenase E1 component: aceE (SANBI_001378); dihydrolipoyl dehydrogenase: lpdA; pyruvate dehydrogenase E2 component (dihydrolipoyllysine-residue acetyltransferase): sucB (SANBI_001472), SANBI_001845.
- Pyruvate <=> Acetyl-CoA. Acetyl-CoA + Formate <=> CoA + Pyruvate (R00212, EC 2.3.1.54). Catalysed by formate C-acetyltransferase: pflB (SANBI_001564).
- Pyruvate <=> (S)-Lactate. (S)-Lactate + NAD+ <=> Pyruvate + NADH + H+ (R00703, EC 1.1.1.27). Catalysed by L-lactate dehydrogenase: SANBI_002260.
- Pyruvate <=> L-Cysteine. L-Cysteine + H2O <=> Hydrogen sulfide + Pyruvate + Ammonia (R00782, EC 4.4.1.28). Catalysed by L-cysteine desulfidase: SANBI_000598.
- D-Alanine <=> D-Alanyl-D-alanine. ATP + 2 D-Alanine <=> ADP + Orthophosphate + D-Alanyl-D-alanine (R01150, EC 6.3.2.4). Catalysed by D-alanine-D-alanine ligase: SANBI_001104, SANBI_003749.
- Pyruvate <=> Mercaptopyruvate. Mercaptopyruvate + Thioredoxin <=> Hydrogen sulfide + Pyruvate + Thioredoxin disulfide (R03105, EC 2.8.1.2). Catalysed by thiosulfate/3-mercaptopyruvate sulfurtransferase: SANBI_002850.
- Pyruvate <=> Acetate. Pyruvate + Ubiquinone + H2O <=> Acetate + Ubiquinol + CO2 (R03145, EC 1.2.5.1). Catalysed by pyruvate dehydrogenase (quinone): SANBI_000147.
- L-Cysteine + [Enzyme]-cysteine <=> [Enzyme]-S-sulfanylcysteine. [Enzyme]-cysteine + L-Cysteine <=> [Enzyme]-S-sulfanylcysteine + L-Alanine (R07460, EC 2.8.1.7). Catalysed by cysteine desulfurase: SANBI_001033, SANBI_001489.
- 3-Sulfino-L-alanine <=> Hypotaurine. 3-Sulfino-L-alanine <=> Hypotaurine + CO2 (R02466, EC 4.1.1.15). Catalysed by glutamate decarboxylase: SANBI_001556.
- Taurine <=> L-Cysteate. L-Cysteate <=> Taurine + CO2 (R01682, EC 4.1.1.15). Catalysed by glutamate decarboxylase: SANBI_001556.
- Taurine <=> Sulfoacetaldehyde. Taurine + 2-Oxoglutarate <=> Sulfoacetaldehyde + L-Glutamate (R01684, EC 2.6.1.55). Catalysed by taurine---2-oxoglutarate transaminase: SANBI_002376.
- Phosphoenolpyruvate <=> Pyruvate. Nucleoside triphosphate + Pyruvate <=> NDP + Phosphoenolpyruvate (R02320, EC 2.7.1.40). Catalysed by pyruvate kinase: pyk.
- Phosphoenolpyruvate <=> Enolpyruvoyl-2-diphospho-5'-guanosine. Phosphoenolpyruvate + GTP <=> Enolpyruvoyl-2-diphospho-5'-guanosine + Diphosphate (R12646, EC 2.7.7.105). Catalysed by 2-phospho-L-lactate/phosphoenolpyruvate guanylyltransferase: SANBI_002372.
- Enolpyruvoyl-2-diphospho-5'-guanosine <=> Dehydro coenzyme F420-0. Enolpyruvoyl-2-diphospho-5'-guanosine + 7,8-Didemethyl-8-hydroxy-5-deazariboflavin <=> GMP + Dehydro coenzyme F420-0 (R12648, EC 2.7.8.28). Catalysed by LPPG:FO 2-phospho-L-lactate transferase: cofD.
- Dehydro coenzyme F420-0 <=> Coenzyme F420-0. Coenzyme F420-0 + FMN <=> Dehydro coenzyme F420-0 + Reduced FMN (R12720, EC 1.3.8.17). Catalysed by dehydro coenzyme F420 reductase / coenzyme F420-0:L-glutamate ligase / coenzyme F420-1:gamma-L-glutamate ligase: SANBI_002373.
- Oxaloacetate <=> L-Aspartate. L-Aspartate + H2O + Oxygen <=> Oxaloacetate + Ammonia + Hydrogen peroxide (R00357, EC 1.4.3.16). Catalysed by L-aspartate oxidase: SANBI_003146.
- 2-Oxoglutarate <=> Succinyl-CoA. 2-Oxoglutarate + CoA + NAD+ <=> Succinyl-CoA + CO2 + NADH + H+ (R08549, EC 1.2.1.105). Catalysed by dihydrolipoyl dehydrogenase: lpdA; multifunctional 2-oxoglutarate metabolism enzyme: SANBI_000944.
- D-Glutamate <=> D-Glutamine. D-Glutamine + H2O <=> D-Glutamate + Ammonia (R01579, EC 3.5.1.2). Catalysed by glutaminase: glsA; phosphoribosylformylglycinamidine synthase subunit PurQ / glutaminase: purQ.
- 2-Hydroxy-6-oxoocta-2,4,7-trienoate <=> 3-Vinylcatechol. 3-Vinylcatechol + Oxygen <=> 2-Hydroxy-6-oxoocta-2,4,7-trienoate (R05404, EC 1.13.11.2). Catalysed by catechol 2,3-dioxygenase: SANBI_000375.
- 2-Methylpropanoyl-CoA <=> [Dihydrolipoyllysine-residue (2-methylpropanoyl)transferase] S-(2-methylpropanoyl)dihydrolipoyllysine. 2-Methylpropanoyl-CoA + Enzyme N6-(dihydrolipoyl)lysine <=> CoA + [Dihydrolipoyllysine-residue (2-methylpropanoyl)transferase] S-(2-methylpropanoyl)dihydrolipoyllysine (R02662, EC 2.3.1.168). Catalysed by 2-oxoisovalerate dehydrogenase E2 component (dihydrolipoyl transacylase): SANBI_003495.
- 2-Phenylacetamide <=> Phenylacetic acid. 2-Phenylacetamide + H2O <=> Phenylacetic acid + Ammonia (R02540, EC 3.5.1.4). Catalysed by amidase: SANBI_001144, SANBI_001612.
- Mandelonitrile <=> Prunasin. Prunasin + H2O <=> Mandelonitrile + D-Glucose (R02558, EC 3.2.1.21). Catalysed by beta-glucosidase: SANBI_000219, SANBI_000221, SANBI_000222, SANBI_000417, SANBI_000994, SANBI_001910, SANBI_003444; beta-glucosidase: SANBI_000823, SANBI_001004.
- Prunasin <=> Amygdalin. Prunasin + D-Glucose <=> Amygdalin + H2O (R02985, EC 3.2.1.21). Catalysed by beta-glucosidase: SANBI_000219, SANBI_000221, SANBI_000222, SANBI_000417, SANBI_000994, SANBI_001910, SANBI_003444; beta-glucosidase: SANBI_000823, SANBI_001004.
- Quercetin <=> Isoquercitrin. Isoquercitrin + H2O <=> Quercetin + beta-D-Glucose (R13065, EC 3.2.1.21). Catalysed by beta-glucosidase: SANBI_000219, SANBI_000221, SANBI_000222, SANBI_000417, SANBI_000994, SANBI_001910, SANBI_003444; beta-glucosidase: SANBI_000823, SANBI_001004.
- Itaconate <=> Itaconyl-CoA. ATP + Itaconate + CoA <=> ADP + Orthophosphate + Itaconyl-CoA (R02404, EC 6.2.1.5). Catalysed by succinyl-CoA synthetase alpha subunit: sucD; succinyl-CoA synthetase beta subunit: sucC.
- Glycerone phosphate <=> Methylglyoxal. Glycerone phosphate <=> Methylglyoxal + Orthophosphate (R01016, EC 4.2.3.3). Catalysed by methylglyoxal synthase: SANBI_002069.
- D-Fructose 6-phosphate <=> D-Fructose 1,6-bisphosphate. Diphosphate + D-Fructose 6-phosphate <=> Orthophosphate + D-Fructose 1,6-bisphosphate (R00764, EC 2.7.1.90). Catalysed by diphosphate-dependent phosphofructokinase: SANBI_001507; ATP-dependent phosphofructokinase / diphosphate-dependent phosphofructokinase: SANBI_001983.
- D-Ribulose 5-phosphate <=> D-Ribulose. ATP + D-Ribulose <=> ADP + D-Ribulose 5-phosphate (R01526, EC 2.7.1.16). Catalysed by L-ribulokinase: araB (SANBI_000685).
- GTP <=> Guanosine 3'-diphosphate 5'-triphosphate. ATP + GTP <=> AMP + Guanosine 3'-diphosphate 5'-triphosphate (R00429, EC 2.7.6.5). Catalysed by GTP diphosphokinase / guanosine-3',5'-bis(diphosphate) 3'-diphosphatase: SANBI_001704; GTP pyrophosphokinase: SANBI_002566.
- Guanosine 3'-diphosphate 5'-triphosphate <=> Guanosine 3',5'-bis(diphosphate). Guanosine 3'-diphosphate 5'-triphosphate + H2O <=> Guanosine 3',5'-bis(diphosphate) + Orthophosphate (R03409, EC 3.6.1.11, 3.6.1.40). Catalysed by exopolyphosphatase / guanosine-5'-triphosphate,3'-diphosphate pyrophosphatase: SANBI_000775.
- Guanosine 3',5'-bis(diphosphate) <=> GDP. Guanosine 3',5'-bis(diphosphate) + H2O <=> GDP + Diphosphate (R00336, EC 3.1.7.2). Catalysed by GTP diphosphokinase / guanosine-3',5'-bis(diphosphate) 3'-diphosphatase: SANBI_001704.
